Toluene degradation - Corynebacterium glutamicum SCgG2
KEGG pathway cgg00623
Organism: Corynebacterium glutamicum SCgG2 (Prokaryotes > Bacteria > Actinomycetota > Corynebacterium)
Genes are placed on KEGG's reference pathway by orthology. The organism may not use every step.
Class: Metabolism > Xenobiotics biodegradation and metabolism

Reactions
- Benzyl alcohol => Benzaldehyde. Benzyl alcohol + NAD+ <=> Benzaldehyde + NADH + H+ (R01763, EC 1.1.1.90). Catalysed by aryl-alcohol dehydrogenase: C629_11905, C629_12110.
- 3-Cresol => 2,3-Dihydroxytoluene. 3-Cresol + Oxygen + NADPH + H+ <=> 2,3-Dihydroxytoluene + NADP+ + H2O (R03566, EC 1.14.13.7). Catalysed by phenol 2-monooxygenase (NADPH): C629_13175.
- 4-Methylcatechol => 3-Methyl-cis,cis-hexadienedioate. 4-Methylcatechol + Oxygen <=> 3-Methyl-cis,cis-hexadienedioate (R05299, EC 1.13.11.1). Catalysed by catechol 1,2-dioxygenase: C629_11675.
- 3-Methyl-cis,cis-hexadienedioate => 4-Methylmuconolactone. 4-Methylmuconolactone <=> 3-Methyl-cis,cis-hexadienedioate (R05300, EC 5.5.1.1). Catalysed by muconate cycloisomerase: C629_11670.
- 3-Methyl-cis,cis-hexadienedioate <=> 3-Methylmuconolactone (R09229, EC 5.5.1.1). Catalysed by muconate cycloisomerase: C629_11670.
- 2-Chloro-5-methylmaleylacetate => 5-Methylmaleylacetate. 2-Chloro-5-methylmaleylacetate + NADH + H+ <=> 5-Methylmaleylacetate + NAD+ + Hydrochloric acid (R09223, EC 1.3.1.32). Catalysed by maleylacetate reductase: C629_06620, C629_15005.
- 5-Methylmaleylacetate => 2-Methyl-3-oxoadipate. 5-Methylmaleylacetate + NADH + H+ <=> 2-Methyl-3-oxoadipate + NAD+ (R09224, EC 1.3.1.32). Catalysed by maleylacetate reductase: C629_06620, C629_15005.
